Fatty acid metabolism - Arthrobacter oryzae
KEGG pathway aod01212
Organism: Arthrobacter oryzae (Prokaryotes > Bacteria > Actinomycetota > Arthrobacter)
Genes are placed on KEGG's reference pathway by orthology. The organism may not use every step.
Class: Pathway map

beta-Oxidation (module M00087, partly present)
1. Palmitoyl-CoA => trans-Hexadec-2-enoyl-CoA. Palmitoyl-CoA + FAD <=> trans-Hexadec-2-enoyl-CoA + FADH2 (R01279, EC 1.3.3.6). Catalysed by acyl-CoA oxidase: Q8Z05_18660.
2. trans-Hexadec-2-enoyl-CoA <=> (S)-3-Hydroxyhexadecanoyl-CoA. (S)-3-Hydroxyhexadecanoyl-CoA <=> trans-Hexadec-2-enoyl-CoA + H2O (R04738, EC 4.2.1.17). Catalysed by enoyl-CoA hydratase: Q8Z05_10215.
3. (S)-3-Hydroxyhexadecanoyl-CoA <=> 3-Oxopalmitoyl-CoA. Reaction R04737. No gene is listed for this step.
4. 3-Oxopalmitoyl-CoA <=> Tetradecanoyl-CoA + Acetyl-CoA. Tetradecanoyl-CoA + Acetyl-CoA <=> CoA + 3-Oxopalmitoyl-CoA (R03991, EC 2.3.1.16). Catalysed by acetyl-CoA acyltransferase: Q8Z05_16050.
5. Tetradecanoyl-CoA => trans-Tetradec-2-enoyl-CoA. Tetradecanoyl-CoA + FAD <=> trans-Tetradec-2-enoyl-CoA + FADH2 (R03990, EC 1.3.3.6). Catalysed by acyl-CoA oxidase: Q8Z05_18660.
6. trans-Tetradec-2-enoyl-CoA <=> (S)-3-Hydroxytetradecanoyl-CoA. (S)-3-Hydroxytetradecanoyl-CoA <=> trans-Tetradec-2-enoyl-CoA + H2O (R04740, EC 4.2.1.17). Catalysed by enoyl-CoA hydratase: Q8Z05_10215.
7. (S)-3-Hydroxytetradecanoyl-CoA <=> 3-Oxotetradecanoyl-CoA. Reaction R04739. No gene is listed for this step.
8. 3-Oxotetradecanoyl-CoA <=> Lauroyl-CoA + Acetyl-CoA. Lauroyl-CoA + Acetyl-CoA <=> CoA + 3-Oxotetradecanoyl-CoA (R03858, EC 2.3.1.16). Catalysed by acetyl-CoA acyltransferase: Q8Z05_16050.
9. Lauroyl-CoA => 2-trans-Dodecenoyl-CoA. Lauroyl-CoA + FAD <=> 2-trans-Dodecenoyl-CoA + FADH2 (R03857, EC 1.3.3.6). Catalysed by acyl-CoA oxidase: Q8Z05_18660.
10. 2-trans-Dodecenoyl-CoA <=> (S)-3-Hydroxydodecanoyl-CoA. (S)-3-Hydroxydodecanoyl-CoA <=> 2-trans-Dodecenoyl-CoA + H2O (R04170, EC 4.2.1.17). Catalysed by enoyl-CoA hydratase: Q8Z05_10215.
11. (S)-3-Hydroxydodecanoyl-CoA <=> 3-Oxododecanoyl-CoA. Reaction R04741. No gene is listed for this step.
12. 3-Oxododecanoyl-CoA <=> Decanoyl-CoA + Acetyl-CoA. Decanoyl-CoA + Acetyl-CoA <=> CoA + 3-Oxododecanoyl-CoA (R04742, EC 2.3.1.16). Catalysed by acetyl-CoA acyltransferase: Q8Z05_16050.
13. Decanoyl-CoA => trans-Dec-2-enoyl-CoA. Decanoyl-CoA + FAD <=> trans-Dec-2-enoyl-CoA + FADH2 (R04754, EC 1.3.3.6). Catalysed by acyl-CoA oxidase: Q8Z05_18660.
14. trans-Dec-2-enoyl-CoA <=> (S)-Hydroxydecanoyl-CoA. (S)-Hydroxydecanoyl-CoA <=> trans-Dec-2-enoyl-CoA + H2O (R04744, EC 4.2.1.17). Catalysed by enoyl-CoA hydratase: Q8Z05_10215.
15. (S)-Hydroxydecanoyl-CoA <=> 3-Oxodecanoyl-CoA. Reaction R04743. No gene is listed for this step.
16. 3-Oxodecanoyl-CoA <=> Octanoyl-CoA + Acetyl-CoA. Octanoyl-CoA + Acetyl-CoA <=> CoA + 3-Oxodecanoyl-CoA (R03778, EC 2.3.1.16). Catalysed by acetyl-CoA acyltransferase: Q8Z05_16050.
17. Octanoyl-CoA => trans-Oct-2-enoyl-CoA. Octanoyl-CoA + FAD <=> trans-Oct-2-enoyl-CoA + FADH2 (R03777, EC 1.3.3.6). Catalysed by acyl-CoA oxidase: Q8Z05_18660.
18. trans-Oct-2-enoyl-CoA <=> (S)-3-Hydroxyoctanoyl-CoA. (S)-3-Hydroxyoctanoyl-CoA <=> trans-Oct-2-enoyl-CoA + H2O (R04746, EC 4.2.1.17). Catalysed by enoyl-CoA hydratase: Q8Z05_10215.
19. (S)-3-Hydroxyoctanoyl-CoA <=> 3-Oxooctanoyl-CoA. Reaction R04745. No gene is listed for this step.
20. 3-Oxooctanoyl-CoA <=> Hexanoyl-CoA + Acetyl-CoA. Hexanoyl-CoA + Acetyl-CoA <=> CoA + 3-Oxooctanoyl-CoA (R04747, EC 2.3.1.16). Catalysed by acetyl-CoA acyltransferase: Q8Z05_16050.
21. Hexanoyl-CoA => trans-Hex-2-enoyl-CoA. Hexanoyl-CoA + FAD <=> trans-Hex-2-enoyl-CoA + FADH2 (R04751, EC 1.3.3.6). Catalysed by acyl-CoA oxidase: Q8Z05_18660.
22. trans-Hex-2-enoyl-CoA <=> (S)-Hydroxyhexanoyl-CoA. (S)-Hydroxyhexanoyl-CoA <=> trans-Hex-2-enoyl-CoA + H2O (R04749, EC 4.2.1.17). Catalysed by enoyl-CoA hydratase: Q8Z05_10215.
23. (S)-Hydroxyhexanoyl-CoA <=> 3-Oxohexanoyl-CoA. Reaction R04748. No gene is listed for this step.
24. 3-Oxohexanoyl-CoA <=> Butanoyl-CoA + Acetyl-CoA. Acetyl-CoA + Butanoyl-CoA <=> CoA + 3-Oxohexanoyl-CoA (R01177, EC 2.3.1.16, 2.3.1.9). Catalysed by acetyl-CoA C-acetyltransferase: Q8Z05_01805, Q8Z05_10415, Q8Z05_13650, Q8Z05_18510, Q8Z05_18670; acetyl-CoA acyltransferase: Q8Z05_16050.
25. Butanoyl-CoA <=> Crotonoyl-CoA. Butanoyl-CoA + FAD <=> FADH2 + Crotonoyl-CoA (R01175, EC 1.3.3.6). Catalysed by acyl-CoA oxidase: Q8Z05_18660.
26. Crotonoyl-CoA <=> (S)-3-Hydroxybutanoyl-CoA. (S)-3-Hydroxybutanoyl-CoA <=> Crotonoyl-CoA + H2O (R03026, EC 4.2.1.17). Catalysed by enoyl-CoA hydratase: Q8Z05_10215.
27. (S)-3-Hydroxybutanoyl-CoA <=> Acetoacetyl-CoA. Reaction R01975. No gene is listed for this step.
28. Acetoacetyl-CoA <=> Acetyl-CoA. 2 Acetyl-CoA <=> CoA + Acetoacetyl-CoA (R00238, EC 2.3.1.16, 2.3.1.9). Catalysed by acetyl-CoA C-acetyltransferase: Q8Z05_01805, Q8Z05_10415, Q8Z05_13650, Q8Z05_18510, Q8Z05_18670; acetyl-CoA acyltransferase: Q8Z05_16050.

Fatty acid biosynthesis, initiation (module M00082, partly present)
1. Acetyl-CoA => Malonyl-CoA. ATP + Acetyl-CoA + HCO3- <=> ADP + Orthophosphate + Malonyl-CoA (R00742, EC 6.4.1.2). Catalysed by acetyl-CoA/propionyl-CoA/long-chain acyl-CoA carboxylase, biotin carboxylase, biotin carboxyl carrier protein: Q8Z05_08540, Q8Z05_14200.
2. Malonyl-CoA => Malonyl-[acyl-carrier protein]. Malonyl-CoA + Acyl-carrier protein <=> CoA + Malonyl-[acyl-carrier protein] (R01626, EC 2.3.1.39). Catalysed by [acyl-carrier-protein] S-malonyltransferase: Q8Z05_20495.
3. From the substrate of step 1: Acetyl-CoA => Acetyl-[acyl-carrier protein]. Reaction R01624. No gene is listed for this step.
4. Acetyl-[acyl-carrier protein] + Malonyl-[acyl-carrier protein] => Acetoacetyl-[acp]. Acetyl-[acyl-carrier protein] + Malonyl-[acyl-carrier protein] <=> Acetoacetyl-[acp] + CO2 + Acyl-carrier protein (R04355, EC 2.3.1.179). Catalysed by 3-oxoacyl-[acyl-carrier-protein] synthase II: Q8Z05_09605, fabF (Q8Z05_20510).
  Alternative to steps 3-4: Acetyl-CoA + Malonyl-[acyl-carrier protein] => Acetoacetyl-[acp]. Acetyl-CoA + Malonyl-[acyl-carrier protein] <=> Acetoacetyl-[acp] + CoA + CO2 (R10707, EC 2.3.1.180). Catalysed by 3-oxoacyl-[acyl-carrier-protein] synthase III: Q8Z05_20500.

Further reactions
  Acetoacetyl-[acp] => (3R)-3-Hydroxybutanoyl-[acyl-carrier protein]. (3R)-3-Hydroxybutanoyl-[acyl-carrier protein] + NADP+ <=> Acetoacetyl-[acp] + NADPH + H+ (R04533, EC 1.1.1.100). Catalysed by 3-oxoacyl-[acyl-carrier protein] reductase: Q8Z05_02170, Q8Z05_16620, fabG (Q8Z05_16845), fabG (Q8Z05_18550), Q8Z05_18675.
  Butyryl-[acp] + Malonyl-[acyl-carrier protein] => 3-Oxohexanoyl-[acp]. Butyryl-[acp] + Malonyl-[acyl-carrier protein] <=> 3-Oxohexanoyl-[acp] + CO2 + Acyl-carrier protein (R04952, EC 2.3.1.179). Catalysed by 3-oxoacyl-[acyl-carrier-protein] synthase II: Q8Z05_09605, fabF.
  3-Oxohexanoyl-[acp] => (3R)-3-Hydroxyhexanoyl-[acyl-carrier protein]. (3R)-3-Hydroxyhexanoyl-[acyl-carrier protein] + NADP+ <=> 3-Oxohexanoyl-[acp] + NADPH + H+ (R04953, EC 1.1.1.100). Catalysed by 3-oxoacyl-[acyl-carrier protein] reductase: Q8Z05_02170, Q8Z05_16620, fabG, Q8Z05_18675.
  Hexanoyl-[acp] + Malonyl-[acyl-carrier protein] => 3-Oxooctanoyl-[acp]. Hexanoyl-[acp] + Malonyl-[acyl-carrier protein] <=> 3-Oxooctanoyl-[acp] + CO2 + Acyl-carrier protein (R04957, EC 2.3.1.179). Catalysed by 3-oxoacyl-[acyl-carrier-protein] synthase II: Q8Z05_09605, fabF.
  3-Oxooctanoyl-[acp] => (3R)-3-Hydroxyoctanoyl-[acyl-carrier protein]. (3R)-3-Hydroxyoctanoyl-[acyl-carrier protein] + NADP+ <=> 3-Oxooctanoyl-[acp] + NADPH + H+ (R04536, EC 1.1.1.100). Catalysed by 3-oxoacyl-[acyl-carrier protein] reductase: Q8Z05_02170, Q8Z05_16620, fabG, Q8Z05_18675.
  Octanoyl-[acp] + Malonyl-[acyl-carrier protein] => 3-Oxodecanoyl-[acp]. Octanoyl-[acp] + Malonyl-[acyl-carrier protein] <=> 3-Oxodecanoyl-[acp] + CO2 + Acyl-carrier protein (R04960, EC 2.3.1.179). Catalysed by 3-oxoacyl-[acyl-carrier-protein] synthase II: Q8Z05_09605, fabF.
  3-Oxodecanoyl-[acp] => (3R)-3-Hydroxydecanoyl-[acyl-carrier protein]. (3R)-3-Hydroxydecanoyl-[acyl-carrier protein] + NADP+ <=> 3-Oxodecanoyl-[acp] + NADPH (R04534, EC 1.1.1.100). Catalysed by 3-oxoacyl-[acyl-carrier protein] reductase: Q8Z05_02170, Q8Z05_16620, fabG, Q8Z05_18675.
  Decanoyl-[acp] + Malonyl-[acyl-carrier protein] => 3-Oxododecanoyl-[acp]. Decanoyl-[acp] + Malonyl-[acyl-carrier protein] <=> 3-Oxododecanoyl-[acp] + CO2 + Acyl-carrier protein (R04963, EC 2.3.1.179). Catalysed by 3-oxoacyl-[acyl-carrier-protein] synthase II: Q8Z05_09605, fabF.
  3-Oxododecanoyl-[acp] => (3R)-3-Hydroxydodecanoyl-[acyl-carrier protein]. (3R)-3-Hydroxydodecanoyl-[acyl-carrier protein] + NADP+ <=> 3-Oxododecanoyl-[acp] + NADPH + H+ (R04964, EC 1.1.1.100). Catalysed by 3-oxoacyl-[acyl-carrier protein] reductase: Q8Z05_02170, Q8Z05_16620, fabG, Q8Z05_18675.
  Dodecanoyl-[acyl-carrier protein] + Malonyl-[acyl-carrier protein] => 3-Oxotetradecanoyl-[acp]. Dodecanoyl-[acyl-carrier protein] + Malonyl-[acyl-carrier protein] <=> 3-Oxotetradecanoyl-[acp] + CO2 + Acyl-carrier protein (R04726, EC 2.3.1.179). Catalysed by 3-oxoacyl-[acyl-carrier-protein] synthase II: Q8Z05_09605, fabF.
  3-Oxotetradecanoyl-[acp] => (3R)-3-Hydroxytetradecanoyl-[acyl-carrier protein]. (3R)-3-Hydroxytetradecanoyl-[acyl-carrier protein] + NADP+ <=> 3-Oxotetradecanoyl-[acp] + NADPH + H+ (R04566, EC 1.1.1.100). Catalysed by 3-oxoacyl-[acyl-carrier protein] reductase: Q8Z05_02170, Q8Z05_16620, fabG, Q8Z05_18675.
  Tetradecanoyl-[acp] + Malonyl-[acyl-carrier protein] => 3-Oxohexadecanoyl-[acp]. Tetradecanoyl-[acp] + Malonyl-[acyl-carrier protein] <=> 3-Oxohexadecanoyl-[acp] + CO2 + Acyl-carrier protein (R04968, EC 2.3.1.179). Catalysed by 3-oxoacyl-[acyl-carrier-protein] synthase II: Q8Z05_09605, fabF.
  3-Oxohexadecanoyl-[acp] => (3R)-3-Hydroxypalmitoyl-[acyl-carrier protein]. (3R)-3-Hydroxypalmitoyl-[acyl-carrier protein] + NADP+ <=> 3-Oxohexadecanoyl-[acp] + NADPH + H+ (R04543, EC 1.1.1.100). Catalysed by 3-oxoacyl-[acyl-carrier protein] reductase: Q8Z05_02170, Q8Z05_16620, fabG, Q8Z05_18675.
  (6Z,9Z,12Z,15Z,18Z,21Z)-Tetracosahexaenoyl-CoA => (2E,6Z,9Z,12Z,15Z,18Z,21Z)-Tetracosaheptaenoyl-CoA. (6Z,9Z,12Z,15Z,18Z,21Z)-Tetracosahexaenoyl-CoA + Oxygen <=> (2E,6Z,9Z,12Z,15Z,18Z,21Z)-Tetracosaheptaenoyl-CoA + Hydrogen peroxide (R07934, EC 1.3.3.6). Catalysed by acyl-CoA oxidase: Q8Z05_18660.
  (6Z,9Z,12Z,15Z,18Z)-Tetracosapentaenoyl-CoA => (2E,6Z,9Z,12Z,15Z,18Z)-Tetracosahexaenoyl-CoA. (6Z,9Z,12Z,15Z,18Z)-Tetracosapentaenoyl-CoA + Oxygen <=> (2E,6Z,9Z,12Z,15Z,18Z)-Tetracosahexaenoyl-CoA + Hydrogen peroxide (R07950, EC 1.3.3.6). Catalysed by acyl-CoA oxidase: Q8Z05_18660.
  Hexadecanoic acid => Palmitoyl-CoA. ATP + Hexadecanoic acid + CoA <=> AMP + Palmitoyl-CoA + Diphosphate (R01280, EC 6.2.1.3). Catalysed by long-chain-fatty-acid---CoA ligase: Q8Z05_13875, Q8Z05_15520.
  Hexadecanoyl-[acp] => 3-Oxostearoyl-[acp]. Hexadecanoyl-[acp] + Malonyl-[acyl-carrier protein] <=> 3-Oxostearoyl-[acp] + Acyl-carrier protein + CO2 (R07762, EC 2.3.1.179). Catalysed by 3-oxoacyl-[acyl-carrier-protein] synthase II: Q8Z05_09605, fabF.
  3-Oxostearoyl-[acp] => (3R)-3-Hydroxyoctadecanoyl-[acyl-carrier protein]. 3-Oxostearoyl-[acp] + NADPH + H+ <=> (3R)-3-Hydroxyoctadecanoyl-[acyl-carrier protein] + NADP+ (R07763, EC 1.1.1.100). Catalysed by 3-oxoacyl-[acyl-carrier protein] reductase: Q8Z05_02170, Q8Z05_16620, fabG, Q8Z05_18675.
  Links Stearoyl-CoA and Oleoyl-CoA. Stearoyl-CoA + NADPH + H+ + Oxygen <=> Oleoyl-CoA + NADP+ + 2 H2O (R12048, EC 1.14.19.-). Catalysed by NADPH-dependent stearoyl-CoA 9-desaturase: Q8Z05_08995; stearoyl-CoA 9-desaturase NADPH oxidoreductase: Q8Z05_08990.

Modules complete in this genome
  beta-Oxidation, acyl-CoA synthesis (M00086)
